Path2Models BMID000000142625: Glycerolipid metabolism
Organism: Staphylococcus aureus (strain TW20 / 0582)
9 reactions and 10 genes.
The model assigns no subsystems; reactions are grouped by the KEGG pathway of their KEGG reaction, so a group may be only a fragment of its pathway. Arrows are two-way because the pipeline did not curate directions.

1. ATP:(R)-glycerate 3-phosphotransferase (MNXR2756_i), EC 2.7.1.31
   H(+) + 3-phospho-D-glycerate + ADP <=> D-glycerate + ATP  (intracellular)
   Genes: SATW20_08170 or SATW20_25610
   KEGG R01514

2. UDPglucose:1,2-diacylglycerol 3-D-glucosyltransferase (MNXR57071_i), EC 2.4.1.157
   H(+) + UDP + 3-D-Glucosyl-1,2-diacylglycerol <=> UDP-D-glucose(2-) + 1,2-diacyl-sn-glycerol  (intracellular)
   Genes: SATW20_10140
   KEGG R02689

3. ATP:1,2-diacylglycerol 3-phosphotransferase (MNXR1417_i), EC 2.7.1.107
   H(+) + a 1,2-diacylglycerol-3-phosphate + ADP <=> ATP + 1,2-diacyl-sn-glycerol  (intracellular)
   Genes: SATW20_15650
   KEGG R02240

4. 1,2-diacyl-sn-glycerol 3-phosphate phosphohydrolase (MNXR4097_i), EC 3.1.3.4, 3.1.3.81
   1,2-diacyl-sn-glycerol + phosphate <=> a 1,2-diacylglycerol-3-phosphate + H2O  (intracellular)
   Genes: SATW20_15650
   KEGG R02239

5. acyl-CoA:1-acyl-sn-glycerol-3-phosphate 2-O-acyltransferase (MNXR7806_i), EC 2.3.1.51
   a 1,2-diacylglycerol-3-phosphate + CoA <=> 1-acyl-sn-glycerol 3-phosphate + acyl-CoA  (intracellular)
   Genes: SATW20_17170
   KEGG R02241

6. acyl-CoA:sn-glycerol-3-phosphate 1-O-acyltransferase (MNXR6027_i), EC 2.3.1.15
   CoA + 1-acyl-sn-glycerol 3-phosphate <=> acyl-CoA + sn-glycerol 3-phosphate(2-)  (intracellular)
   Genes: SATW20_12230 or SATW20_13540
   KEGG R00851

7. ATP:glycerol 3-phosphotransferase (MNXR2771_i), EC 2.7.1.30
   H(+) + sn-glycerol 3-phosphate(2-) + ADP <=> ATP + alditol  (intracellular)
   Genes: SATW20_12930
   KEGG R00847

8. sn-glycerol-3-phosphate phosphohydrolase (MNXR2452_i), EC 3.1.3.21
   H2O + sn-glycerol 3-phosphate(2-) <=> alditol + phosphate  (intracellular)
   Genes: SATW20_12930
   KEGG R00841

9. ATP:glycerone phosphotransferase (MNXR1537_i), EC 2.7.1.29
   H(+) + ADP + glycerone phosphate <=> ATP + glycerone  (intracellular)
   Genes: SATW20_07250 or SATW20_07260
   KEGG R01011